One subsystem of iEco1288_CFTO73 (laurashub/BMI206IndividualProject), a genome-scale metabolic model of an organism or community that the file does not name: 163 reactions and 143 genes.

1. 2-dehydro-D-gluconate reductase (NADH)
   2-Dehydro-D-gluconate + H+ + NADH -> D-Gluconate + NAD+  (cytosol)
   Genes: c4372

2. 5-dehydro-D-gluconate reductase, EC 1.1.1.69
   5-Dehydro-D-gluconate + H+ + NADPH <-> D-Gluconate + NADP+  (cytosol)
   Genes: (c5367) or (c0321)

3. gluconokinase, EC 2.7.1.12
   ATP + D-Gluconate -> 6-Phospho-D-gluconate + ADP + H+  (cytosol)
   Genes: (c5369) or (c4225)

4. 2-dehydro-D-gluconate reductase (NADPH), EC 1.1.1.215
   2-Dehydro-D-gluconate + H+ + NADPH -> D-Gluconate + NADP+  (cytosol)
   Genes: c4372

5. arabinose-5-phosphate isomerase, EC 5.3.1.13
   D-Ribulose 5-phosphate <-> D-Arabinose 5-phosphate  (cytosol)
   Genes: (c3262) or (c3957)

6. alpha-amylase
   1,4-alpha-D-glucan -> Maltohexaose  (cytosol)
   Genes: c2342

7. Amylomaltase (maltohexaose), EC 2.4.1.25
   Maltose + Maltohexaose -> D-Glucose + Maltoheptaose  (cytosol)
   Genes: c4193

8. D-glucose O-acetyltransferase, EC 2.3.1.79
   Acetyl-CoA + D-Glucose <-> 6-Acetyl-D-glucose + CoA  (cytosol)
   Genes: c0577

9. xylose isomerase, EC 5.3.1.5
   D-Glucose <-> D-Fructose  (cytosol)
   Genes: c4385

10. hexokinase (D-fructose:ATP), EC 2.7.1.1
   ATP + D-Fructose -> ADP + D-Fructose 6-phosphate + H+  (cytosol)
   Genes: c0503

11. Allulose 6-phosphate epimerase
   Allulose 6-phosphate <-> D-Fructose 6-phosphate  (cytosol)
   Genes: c5091

12. D-fructose 6-phosphate phosphatase
   D-Fructose 6-phosphate + H2O -> D-Fructose + Phosphate  (cytosol)
   Genes: c0907

13. mannitol-1-phosphate 5-dehydrogenase, EC 1.1.1.17
   D-Mannitol 1-phosphate + NAD+ <-> D-Fructose 6-phosphate + H+ + NADH  (cytosol)
   Genes: c4417

14. mannose-6-phosphate isomerase, EC 5.3.1.8
   D-Mannose 6-phosphate <-> D-Fructose 6-phosphate  (cytosol)
   Genes: c2005

15. sorbitol-6-phosphate dehydrogenase, EC 1.1.1.140
   NAD+ + D-Sorbitol 6-phosphate <-> D-Fructose 6-phosphate + H+ + NADH  (cytosol)
   Genes: c3259

16. Maltodextrin glucosidase (maltoheptaose)
   H2O + Maltoheptaose -> D-Glucose + Maltohexaose  (cytosol)
   Genes: c0513

17. Maltodextrin glucosidase (maltohexaose)
   H2O + Maltohexaose -> D-Glucose + Maltopentaose  (cytosol)
   Genes: c0513

18. Amylomaltase (maltopentaose), EC 2.4.1.25
   Maltose + Maltopentaose -> D-Glucose + Maltohexaose  (cytosol)
   Genes: c4193

19. Maltodextrin phosphorylase (maltohexaose)
   Maltohexaose + Phosphate <-> D-Glucose 1-phosphate + Maltopentaose  (cytosol)
   Genes: c4194

20. Maltodextrin phosphorylase (maltopentaose)
   Maltopentaose + Phosphate <-> D-Glucose 1-phosphate + Maltotetraose  (cytosol)
   Genes: c4194

21. Maltodextrin phosphorylase (maltoheptaose)
   Maltoheptaose + Phosphate <-> D-Glucose 1-phosphate + Maltohexaose  (cytosol)
   Genes: c4194

22. phosphoglucomutase, EC 5.4.2.2
   D-Glucose 1-phosphate <-> D-Glucose 6-phosphate  (cytosol)
   Genes: (c3247) or (c0775) or (c1789)

23. alpha,alpha-trehalose-phosphate synthase (UDP-forming), EC 2.4.1.15
   D-Glucose 6-phosphate + UDPglucose -> H+ + alpha,alpha'-Trehalose 6-phosphate + UDP  (cytosol)
   Genes: c2310

24. trehalose-6-phosphate hydrolase, EC 3.2.1.93
   H2O + alpha,alpha'-Trehalose 6-phosphate -> D-Glucose 6-phosphate + D-Glucose  (cytosol)
   Genes: c5338

25. trehalose-phosphatase, EC 3.1.3.12
   H2O + alpha,alpha'-Trehalose 6-phosphate -> Phosphate + Trehalose  (cytosol)
   Genes: c2311

26. alpha,alpha-trehalase, EC 3.2.1.28
   H2O + Trehalose -> 2 D-Glucose  (cytosol)
   Genes: c4330

27. UDPglucose--hexose-1-phosphate uridylyltransferase, EC 2.7.7.12
   alpha-D-Galactose 1-phosphate + UDPglucose <-> D-Glucose 1-phosphate + UDPgalactose  (cytosol)
   Genes: c0834

28. UDPglucose 4-epimerase, EC 5.1.3.2
   UDPglucose <-> UDPgalactose  (cytosol)
   Genes: (c0835) or (c2560)

29. Amylomaltase (maltotetraose), EC 2.4.1.25
   Maltose + Maltotetraose -> D-Glucose + Maltopentaose  (cytosol)
   Genes: c4193

30. Maltodextrin glucosidase (maltopentaose)
   H2O + Maltopentaose -> D-Glucose + Maltotetraose  (cytosol)
   Genes: c0513

31. Maltodextrin glucosidase (maltotetraose)
   H2O + Maltotetraose -> D-Glucose + Maltotriose  (cytosol)
   Genes: c0513

32. Amylomaltase (maltotriose), EC 2.4.1.25
   Maltose + Maltotriose -> D-Glucose + Maltotetraose  (cytosol)
   Genes: c4193

33. Maltodextrin glucosidase (maltotriose)
   H2O + Maltotriose -> D-Glucose + Maltose  (cytosol)
   Genes: c0513

34. maltose O-acetyltransferase, EC 2.3.1.79
   Acetyl-CoA + Maltose <-> Acetyl-maltose + CoA  (cytosol)
   Genes: c0577

35. alpha-amylase (periplasm)
   1,4-alpha-D-glucan -> Maltohexaose  (periplasm)
   Genes: c4392

36. Arbutin 6-phosphate glucohydrolase, EC 3.2.1.86
   Arbutin 6-phosphate + H2O -> D-Glucose 6-phosphate + Hydroquinone  (cytosol)
   Genes: c3482

37. N-acetylmuramate 6-phosphate hydrolase
   N-acetylmuramate 6-phosphate + H2O -> N-Acetyl-D-glucosamine 6-phosphate + D-Lactate  (cytosol)
   Genes: NONE

38. N-acetylglucosamine-6-phosphate deacetylase, EC 3.5.1.25
   N-Acetyl-D-glucosamine 6-phosphate + H2O -> Acetate + D-Glucosamine 6-phosphate  (cytosol)
   Genes: c0752

39. Putative propionate CoA-transferase
   Acetyl-CoA + Propionate (n-C3:0) <-> Acetate + Propanoyl-CoA  (cytosol)
   Genes: c5024

40. 2-methylcitrate synthase, EC 4.1.3.31
   H2O + Oxaloacetate + Propanoyl-CoA -> 2-Methylcitrate + CoA + H+  (cytosol)
   Genes: c0452

41. 2-methylcitrate dehydratase, EC 4.2.1.79
   2-Methylcitrate -> cis-2-Methylaconitate + H2O  (cytosol)
   Genes: c0453

42. 2-methylisocitrate dehydratase, EC 4.2.1.99
   cis-2-Methylaconitate + H2O -> methylisocitrate  (cytosol)
   Genes: c0147

43. methylisocitrate lyase, EC 4.1.3.30
   methylisocitrate <-> Pyruvate + Succinate  (cytosol)
   Genes: c0451

44. 2-dehydro-3-deoxy-6-phosphogalactonate aldolase, EC 4.1.2.21
   2-Dehydro-3-deoxy-D-galactonate 6-phosphate <-> Glyceraldehyde 3-phosphate + Pyruvate  (cytosol)
   Genes: NONE

45. Tagatose-bisphosphate aldolase, EC 4.1.2.40
   D-Tagatose 1,6-biphosphate <-> Dihydroxyacetone phosphate + Glyceraldehyde 3-phosphate  (cytosol)
   Genes: (c3887 and c3894) or (c2620 and c4018)

46. L-fuculose 1-phosphate aldolase, EC 4.1.2.17
   L-Fuculose 1-phosphate <-> Dihydroxyacetone phosphate + L-Lactaldehyde  (cytosol)
   Genes: (c3368) or (c3299)

47. glycerol-3-phosphate dehydrogenase (NADP), EC 1.1.1.94
   Glycerol 3-phosphate + NADP+ <-> Dihydroxyacetone phosphate + H+ + NADPH  (cytosol)
   Genes: c4430

48. Rhamnulose-1-phosphate aldolase, EC 4.1.2.19
   L-Rhamnulose 1-phosphate <-> Dihydroxyacetone phosphate + L-Lactaldehyde  (cytosol)
   Genes: c4851

49. lactaldehyde dehydrogenase, EC 1.2.1.21
   H2O + L-Lactaldehyde + NAD+ -> 2 H+ + L-Lactate + NADH  (cytosol)
   Genes: c1842

50. lacaldehyde reductase (S-propane-1,2-diol forming), EC 1.1.1.77
   H+ + L-Lactaldehyde + NADH <-> (S)-Propane-1,2-diol + NAD+  (cytosol)
   Genes: c3367

51. Phosphate acetyltransferase
   Phosphate + Propanoyl-CoA -> CoA + Propanoyl phosphate  (cytosol)
   Genes: c2840

52. Propionate kinase, EC 2.7.2.1
   ADP + Propanoyl phosphate <-> ATP + Propionate (n-C3:0)  (cytosol)
   Genes: c3873

53. acetate-CoA ligase (ADP-forming), EC 6.2.1.13
   ATP + CoA + Propionate (n-C3:0) -> ADP + Phosphate + Propanoyl-CoA  (cytosol)
   Genes: c0454

54. glucosamine-6-phosphate deaminase, EC 3.5.99.6
   D-Glucosamine 6-phosphate + H2O -> D-Fructose 6-phosphate + Ammonium  (cytosol)
   Genes: c0753

55. N-acetylmannosamine 6-phosphate epimerase
   N-Acetyl-D-mannosamine 6-phosphate <-> N-Acetyl-D-glucosamine 6-phosphate  (cytosol)
   Genes: c3977

56. N-Acetylneuraminate lyase, EC 4.1.3.3
   N-Acetylneuraminate -> N-Acetyl-D-mannosamine + Pyruvate  (cytosol)
   Genes: c3979

57. N-acetyl-D-mannosamine kinase, EC 2.7.1.60
   N-Acetyl-D-mannosamine + ATP -> N-Acetyl-D-mannosamine 6-phosphate + ADP + H+  (cytosol)
   Genes: c3976

58. adenosine hydrolase, EC 3.2.2.8
   Adenosine + H2O -> Adenine + D-Ribose  (cytosol)
   Genes: NONE

59. ribokinase, EC 2.7.1.15
   ATP + D-Ribose -> ADP + H+ + alpha-D-Ribose 5-phosphate  (cytosol)
   Genes: (c4680) or (c0331)

60. phosphopentomutase, EC 5.4.2.7
   alpha-D-Ribose 1-phosphate <-> alpha-D-Ribose 5-phosphate  (cytosol)
   Genes: (c5467) or (c4150)

61. ribose 5-phosphate phosphatase
   H2O + alpha-D-Ribose 5-phosphate -> Phosphate + D-Ribose  (cytosol)
   Genes: (c0907) or (c4619)

62. alcohol dehydrogenase (glycerol), EC 1.1.1.1
   D-Glyceraldehyde + H+ + NADH <-> Glycerol + NAD+  (cytosol)
   Genes: c0465

63. Glycerol dehydrogenase, EC 1.1.1.6
   Glycerol + NAD+ -> Dihydroxyacetone + H+ + NADH  (cytosol)
   Genes: c4904

64. Dihydroxyacetone phosphotransferase
   Dihydroxyacetone + Phosphoenolpyruvate -> Dihydroxyacetone phosphate + Pyruvate  (cytosol)
   Genes: c1656 and c1657 and c1658 and c2950 and spontaneous

65. glycerol kinase, EC 2.7.1.30
   ATP + Glycerol -> ADP + Glycerol 3-phosphate + H+  (cytosol)
   Genes: c4878

66. glycerol-3-phosphatase
   Glycerol 3-phosphate + H2O -> Glycerol + Phosphate  (cytosol)
   Genes: c0907

67. aldehyde dehydrogenase (propanal, NADP)
   H2O + NADP+ + Propanal -> 2 H+ + NADPH + Propionate (n-C3:0)  (cytosol)
   Genes: c4408

68. aldehyde dehydrogenase (butanal, NAD)
   Butanal + H2O + NAD+ -> Butyrate (n-C4:0) + 2 H+ + NADH  (cytosol)
   Genes: NONE

69. Acetyl-CoA:butyrate-CoA transferase, EC 2.8.3.8
   Acetyl-CoA + Butyrate (n-C4:0) -> Acetate + Butanoyl-CoA  (cytosol)
   Genes: c2764 and c2765

70. Allose kinase
   D-Allose + ATP -> ADP + D-Allose 6-phosphate + H+  (cytosol)
   Genes: c5090

71. Allose 6-phosphate isomerase
   D-Allose 6-phosphate <-> Allulose 6-phosphate  (cytosol)
   Genes: c5096

72. allantoate amidohydrolase, EC 3.5.3.9
   Allantoate + 2 H2O + 2 H+ -> CO2 + 2 Ammonium + (-)-Ureidoglycolate  (cytosol)
   Genes: c0630

73. ureidoglycolate dehydrogenase, EC 1.1.1.154
   NAD+ + (-)-Ureidoglycolate -> H+ + NADH + Oxalureate  (cytosol)
   Genes: (c0631) or (c3753)

74. altronate hydrolase, EC 4.2.1.7
   D-Altronate -> 2-Dehydro-3-deoxy-D-gluconate + H2O  (cytosol)
   Genes: c3849

75. 2-dehydro-3-deoxygluconokinase, EC 2.7.1.45
   2-Dehydro-3-deoxy-D-gluconate + ATP -> 2-Dehydro-3-deoxy-D-gluconate 6-phosphate + ADP + H+  (cytosol)
   Genes: c4337

76. L-arabinose isomerase, EC 5.3.1.4
   L-Arabinose <-> L-Ribulose  (cytosol)
   Genes: c0074

77. L-ribulokinase (L-ribulose), EC 2.7.1.16
   ATP + L-Ribulose -> ADP + H+ + L-Ribulose 5-phosphate  (cytosol)
   Genes: c0075

78. L-ribulose-phosphate 4-epimerase, EC 5.1.3.4
   L-Ribulose 5-phosphate <-> D-Xylulose 5-phosphate  (cytosol)
   Genes: (c4406) or (c5288) or (c4406)

79. L-ascorbate 6-phosphate lactonase
   L-ascorbate-6-phosphate + H2O -> 3-keto-L-gulonate-6-phosphate + H+  (cytosol)
   Genes: c5280

80. 3-keto-L-gulonate 6-phosphate decarboxylase
   3-keto-L-gulonate-6-phosphate + H+ -> CO2 + L-Xylulose 5-phosphate  (cytosol)
   Genes: (c5285) or (c4404)

81. L-xylulose 5-phosphate 3-epimerase
   L-Xylulose 5-phosphate -> L-Ribulose 5-phosphate  (cytosol)
   Genes: (c5287) or (c4405)

82. Cytidine hydrolase, EC 3.2.2.8
   Cytidine + H2O -> Cytosine + D-Ribose  (cytosol)
   Genes: (c2696) or (c0735)

83. 2,3-diaminopropionate amonnia lyase, EC 4.3.1.15
   2,3-diaminopropionate + H2O -> 2 Ammonium + Pyruvate  (cytosol)
   Genes: c3449

84. 2,5-diketo-D-gluconate reductase
   2,5-diketo-D-gluconate + H+ + NADPH -> 2-Dehydro-L-gulonate + NADP+  (cytosol)
   Genes: (c0244) or (c3746)

85. 2-dehydro-L-gulonate reductase (NADH)
   2-Dehydro-L-gulonate + H+ + NADH -> L-Idonate + NAD+  (cytosol)
   Genes: c4372

86. L-idonate 5-dehydrogenase
   5-Dehydro-D-gluconate + H+ + NADH <-> L-Idonate + NAD+  (cytosol)
   Genes: c5368

87. 2-dehydro-L-gulonate reductase (NADPH)
   2-Dehydro-L-gulonate + H+ + NADPH -> L-Idonate + NADP+  (cytosol)
   Genes: c4372

88. 2,5-diketo-D-gluconate reductase (NADH)
   2,5-diketo-D-gluconate + H+ + NADH -> 5-Dehydro-D-gluconate + NAD+  (cytosol)
   Genes: c4372

89. L-indonate 5-dehydrogenase (NADP)
   5-Dehydro-D-gluconate + H+ + NADPH -> L-Idonate + NADP+  (cytosol)
   Genes: c5368

90. 2,5-diketo-D-gluconate reductase (NADPH)
   2,5-diketo-D-gluconate + H+ + NADPH -> 5-Dehydro-D-gluconate + NADP+  (cytosol)
   Genes: c4372

91. 2,3 dioxo-L-gulonate reductase
   2,3-Dioxo-L-gulonate + H+ + NADH -> 3-Dehydro-L-gulonate + NAD+  (cytosol)
   Genes: c4396

92. 3-keto-L-gulonate kinase
   3-Dehydro-L-gulonate + ATP -> 3-keto-L-gulonate-6-phosphate + ADP + H+  (cytosol)
   Genes: c4403

93. L-fucose isomerase, EC 5.3.1.25
   L-Fucose <-> L-fuculose  (cytosol)
   Genes: c3371

94. beta-fructofuranosidase, EC 3.2.1.26
   H2O + Sucrose 6-phosphate -> D-Fructose + D-Glucose 6-phosphate  (cytosol)
   Genes: NONE

95. fructose-1-phosphate kinase, EC 2.7.1.56
   ATP + D-Fructose 1-phosphate -> ADP + D-Fructose 1,6-bisphosphate + H+  (cytosol)
   Genes: c2703

96. fructose-1-phosphatase
   D-Fructose 1-phosphate + H2O -> D-Fructose + Phosphate  (cytosol)
   Genes: c4619

97. glycerol 2-phosphate phosphatase (periplasmic)
   Glycerol 2-phosphate + H2O -> Glycerol + Phosphate  (periplasm)
   Genes: c5045

98. galactarate dehydratase, EC 4.2.1.42
   D-Galactarate -> 5-Dehydro-4-deoxy-D-glucarate + H2O  (cytosol)
   Genes: c3883

99. 5-dehydro-4-deoxyglucarate aldolase, EC 4.1.2.20
   5-Dehydro-4-deoxy-D-glucarate -> 2-Hydroxy-3-oxopropanoate + Pyruvate  (cytosol)
   Genes: c3881

100. hydroxypyruvate isomerase, EC 5.3.1.22
   Hydroxypyruvate <-> 2-Hydroxy-3-oxopropanoate  (cytosol)
   Genes: c0623

101. tartronate semialdehyde reductase, EC 1.1.1.60
   2-Hydroxy-3-oxopropanoate + H+ + NADH <-> (R)-Glycerate + NAD+  (cytosol)
   Genes: (c0624) or (c3880)

102. L-galactonate oxidoreductase
   L-Galactonate + NAD+ -> H+ + NADH + D-Tagaturonate  (cytosol)
   Genes: c5437

103. glucuronate isomerase (D-galacturonate), EC 5.3.1.12
   D-Galacturonate <-> D-Tagaturonate  (cytosol)
   Genes: c3850

104. galactonate dehydratase, EC 4.2.1.6
   D-Galactonate -> 2-Dehydro-3-deoxy-D-galactonate + H2O  (cytosol)
   Genes: c4613

105. 2-dehydro-3-deoxygalactonokinase, EC 2.7.1.58
   2-Dehydro-3-deoxy-D-galactonate + ATP -> 2-Dehydro-3-deoxy-D-galactonate 6-phosphate + ADP + H+  (cytosol)
   Genes: c4615

106. galactose isomerase
   D-galactose 6-phosphate <-> D-Tagatose 6-phosphate  (cytosol)
   Genes: c0318

107. Galactitol-1-phosphate dehydrogenase
   Galactitol 1-phosphate + NAD+ <-> H+ + NADH + D-Tagatose 6-phosphate  (cytosol)
   Genes: c2616

108. Phosphofructokinase, EC 2.7.1.11
   ATP + D-Tagatose 6-phosphate -> ADP + H+ + D-Tagatose 1,6-biphosphate  (cytosol)
   Genes: c4867

109. aldose-1-epimerase, EC 5.1.3.3
   beta D-Galactose -> D-Galactose  (periplasm)
   Genes: c0832

110. a-galactosidase (melibiose), EC 3.2.1.22
   H2O + Melibiose -> D-Galactose + D-Glucose  (cytosol)
   Genes: c5124

111. galactokinase, EC 2.7.1.6
   ATP + D-Galactose <-> ADP + alpha-D-Galactose 1-phosphate + H+  (cytosol)
   Genes: (c2570) or (c0833)

112. glucarate dehydratase, EC 4.2.1.40
   D-Glucarate -> 5-Dehydro-4-deoxy-D-glucarate + H2O  (cytosol)
   Genes: c3352

113. glucuronate isomerase (D-glucuronate), EC 5.3.1.12
   D-Glucuronate <-> D-Fructuronate  (cytosol)
   Genes: c3850

114. Mannonate oxidoreductase, EC 1.1.1.57
   D-Mannonate + NAD+ <-> D-Fructuronate + H+ + NADH  (cytosol)
   Genes: c5403

115. 3-hydroxyisobutyrate dehydrogenase
   2-methyl-3-hydroxypropionic acid + NAD+ -> Unnamed1 + H+ + NADH  (cytosol)
   Genes: c3297

116. Hydroxypyruvate reductase (NADH)
   H+ + Hydroxypyruvate + NADH -> (R)-Glycerate + NAD+  (cytosol)
   Genes: (c1295) or (c4372)

117. Hydroxypyruvate reductase (NADPH)
   H+ + Hydroxypyruvate + NADPH -> (R)-Glycerate + NADP+  (cytosol)
   Genes: (c1295) or (c4372)

118. Beta-ketoadipyl-CoA thiolase
   CoA + cis-dihydrodiol derivative of phenylacetyl-CoA + 2 H2O -> Acetyl-CoA + 3 H+ + 3-hydroxyadipyl-CoA  (cytosol)
   Genes: NONE

119. acetyl-CoA:acetoacetyl-CoA transferase
   Acetoacetate + Acetyl-CoA -> Acetoacetyl-CoA + Acetate  (cytosol)
   Genes: c2764 and c2765

120. Acetyl-CoA:hexanoate-CoA transferase, EC 2.8.3.8
   Acetyl-CoA + Hexanoate (n-C6:0) -> Acetate + Hexanoyl-CoA (n-C6:0CoA)  (cytosol)
   Genes: c2764 and c2765

121. 5-keto 4-deoxyuronate isomerase
   5-dehydro-4-deoxy-D-glucuronate <-> 3-deoxy-D-glycero-2,5-hexodiulosonate  (cytosol)
   Genes: c3440

122. b-galactosidase, EC 3.2.1.23
   H2O + Lactose -> D-Galactose + D-Glucose  (cytosol)
   Genes: c0459

123. b-galactosidase, EC 3.2.1.108
   H2O + Lactose -> D-Galactose + D-Glucose  (periplasm)
   Genes: c2663

124. Lyxose isomerase
   L-Lyxose -> L-Xylulose  (cytosol)
   Genes: c4852

125. L-xylulokinase, EC 2.7.1.53
   ATP + L-Xylulose -> ADP + H+ + L-Xylulose 5-phosphate  (cytosol)
   Genes: (c0075) or (c4403)

126. malate decarboxylating oxidoreductase (decarboxylating), EC 1.1.1.83
   D-Malate + NAD+ -> CO2 + NADH + Pyruvate  (cytosol)
   Genes: NONE

127. methylmalonyl-CoA epimerase, EC 5.1.99.1
   (R)-Methylmalonyl-CoA <-> (S)-Methylmalonyl-CoA  (cytosol)
   Genes: NONE

128. D-mannonate hydrolyase, EC 4.2.1.8
   D-Mannonate -> 2-Dehydro-3-deoxy-D-gluconate + H2O  (cytosol)
   Genes: c5402

129. 2-Oxobutanoate formate lyase
   2-Oxobutanoate + CoA -> Formate + Propanoyl-CoA  (cytosol)
   Genes: c1038 and c3872

130. 6-phospho-beta-glucosidase
   Unnamed3 + H2O -> D-Glucose 6-phosphate + D-Glucose  (cytosol)
   Genes: c2133

131. Phosphoglycolate phosphatase, EC 3.1.3.18
   2-Phosphoglycolate + H2O -> Glycolate + Phosphate  (cytosol)
   Genes: c4155

132. Glycolate oxidase
   Glycolate + Ubiquinone-8 -> Glyoxylate + Ubiquinol-8  (cytosol)
   Genes: c3707 and c3708 and c3709

133. Glycolate oxidase
   Glycolate + Menaquinone 8 -> Glyoxylate + Menaquinol 8  (cytosol)
   Genes: c3707 and c3708 and c3709

134. Glycolate oxidase
   2-Demethylmenaquinone 8 + Glycolate -> 2-Demethylmenaquinol 8 + Glyoxylate  (cytosol)
   Genes: c3707 and c3708 and c3709

135. Phytase (periplasm)
   6 H2O + myo-Inositol hexakisphosphate -> myo-Inositol + 6 Phosphate  (periplasm)
   Genes: c1121

136. phosphomannomutase, EC 5.4.2.8
   D-Mannose 1-phosphate <-> D-Mannose 6-phosphate  (cytosol)
   Genes: c2573

137. mannose 6-phosphate phosphatase
   H2O + D-Mannose 6-phosphate -> D-Mannose + Phosphate  (cytosol)
   Genes: c0907

138. hexokinase (D-mannose:ATP), EC 2.7.1.7
   ATP + D-Mannose -> ADP + H+ + D-Mannose 6-phosphate  (cytosol)
   Genes: NONE

139. phosphopentomutase 2 (deoxyribose), EC 5.4.2.7
   2-Deoxy-D-ribose 1-phosphate <-> 2-Deoxy-D-ribose 5-phosphate  (cytosol)
   Genes: c5467

140. deoxyribose-phosphate aldolase, EC 4.1.2.4
   2-Deoxy-D-ribose 5-phosphate -> Acetaldehyde + Glyceraldehyde 3-phosphate  (cytosol)
   Genes: c5465

141. aldehyde dehydrogenase (acetaldehyde, NADP), EC 1.2.1.4
   Acetaldehyde + H2O + NADP+ -> Acetate + 2 H+ + NADPH  (cytosol)
   Genes: c4408

142. ribose 1-phosphokinase
   ATP + alpha-D-Ribose 1-phosphate -> ADP + H+ + D-Ribose 1,5-bisphosphate  (cytosol)
   Genes: c4130

143. ribose-1,5-bisphosphokinase
   ATP + D-Ribose 1,5-bisphosphate -> ADP + 5-Phospho-alpha-D-ribose 1-diphosphate  (cytosol)
   Genes: c5816

144. ribose 5-phosphate phosphatase
   H2O + alpha-D-Ribose 5-phosphate -> Phosphate + D-Ribose  (periplasm)
   Genes: c5045

145. L-rhamnonate dehydratase
   L-rhamnonate <-> H2O + 2-keto-3-deoxy-L-rhamnonate (KDR)  (cytosol)
   Genes: c2789

146. L-rhamnose isomerase, EC 5.3.1.14
   L-Rhamnose <-> L-Rhamnulose  (cytosol)
   Genes: c4852

147. rhamnulokinase, EC 2.7.1.5
   ATP + L-Rhamnulose -> ADP + H+ + L-Rhamnulose 1-phosphate  (cytosol)
   Genes: c4853

148. L(+)-tartrate dehydratase, EC 4.2.1.32
   L-tartrate -> H2O + Oxaloacetate  (cytosol)
   Genes: c3812 and c3813

149. Taurine dioxygenase, EC 1.14.11.17
   2-Oxoglutarate + O2 + Taurine -> Aminoacetaldehyde + CO2 + H+ + Sulfite + Succinate  (cytosol)
   Genes: c0476

150. alpha,alpha-trehalase (periplasm), EC 3.2.1.28
   H2O + Trehalose -> 2 D-Glucose  (periplasm)
   Genes: c1654

151. UDP-N-acetyl-D-galactosamine pyrophosphohydrolase (periplasm), EC 3.6.1.45
   H2O + UDP-N-acetyl-D-galactosamine -> N-Acetyl-D-galactosamine 1-phosphate + 2 H+ + UMP  (periplasm)
   Genes: c0600

152. N-acetyl-D-galactosamine 1-phosphatase (periplasm), EC 3.1.3.10
   N-Acetyl-D-galactosamine 1-phosphate + H2O -> N-Acetyl-D-galactosamine + Phosphate  (periplasm)
   Genes: NONE

153. UDP-N-acetyl-D-glucosamine pyrophosphohydrolase (periplasm), EC 3.6.1.45
   H2O + UDP-N-acetyl-D-glucosamine -> N-Acetyl-D-glucosamine 1-phosphate + 2 H+ + UMP  (periplasm)
   Genes: c0600

154. N-acetyl-D-glucosamine 1-phosphatase (periplasm), EC 3.1.3.10
   N-Acetyl-D-glucosamine 1-phosphate + H2O -> N-Acetyl-D-glucosamine + Phosphate  (periplasm)
   Genes: NONE

155. UDPgalactose pyrophosphohydrolase, EC 3.6.1.45
   H2O + UDPgalactose -> alpha-D-Galactose 1-phosphate + 2 H+ + UMP  (periplasm)
   Genes: c0600

156. D-galactose 1-phosphatase, EC 3.1.3.10
   alpha-D-Galactose 1-phosphate + H2O -> D-Galactose + Phosphate  (periplasm)
   Genes: NONE

157. UDPglucose pyrophosphohydrolase, EC 3.6.1.45
   H2O + UDPglucose -> D-Glucose 1-phosphate + 2 H+ + UMP  (periplasm)
   Genes: c0600

158. UDP-D-glucuronate pyrophosphohydrolase (periplasm), EC 3.6.1.45
   H2O + UDP-D-glucuronate -> D-Glucuronate 1-phosphate + 2 H+ + UMP  (periplasm)
   Genes: c0600

159. Glucuronate 1-phosphate phosphatase (periplasm)
   D-Glucuronate 1-phosphate + H2O -> D-Glucuronate + Phosphate  (periplasm)
   Genes: NONE

160. Uridine hydrolase, EC 3.2.2.8
   H2O + Uridine -> D-Ribose + Uracil  (cytosol)
   Genes: (c2696) or (c0735)

161. alpha-xylosidase
   isoprimeverose -> D-Glucose + D-Xylose  (cytosol)
   Genes: c4489

162. xylose isomerase, EC 5.3.1.5
   D-Xylose <-> D-Xylulose  (cytosol)
   Genes: c4385

163. xylulokinase, EC 2.7.1.17
   ATP + D-Xylulose -> ADP + H+ + D-Xylulose 5-phosphate  (cytosol)
   Genes: (c4384) or (c0075)

Subsystem: Alternate Carbon Metabolism